# Galactose metabolism - Azospirillum sp. TSH58
KEGG pathway azt00052
Organism: Azospirillum sp. TSH58 (Prokaryotes > Bacteria > Alphaproteobacteria > Azospirillum)
Projected from a reference pathway through KEGG orthologs, so not all of it need apply to this organism.
Class: Metabolism > Carbohydrate metabolism

Galactonate degradation, De Ley-Doudoroff pathway, galactonate => glycerate-3P (module M00552, complete in this genome):
1. D-Galactonate => 2-Dehydro-3-deoxy-D-galactonate. D-Galactonate <=> 2-Dehydro-3-deoxy-D-galactonate + H2O (R03033, EC 4.2.1.6). Catalysed by galactonate dehydratase: TSH58p_30785, TSH58p_25385.
2. 2-Dehydro-3-deoxy-D-galactonate => 2-Dehydro-3-deoxy-6-phospho-D-galactonate. ATP + 2-Dehydro-3-deoxy-D-galactonate <=> ADP + 2-Dehydro-3-deoxy-6-phospho-D-galactonate (R03387, EC 2.7.1.58). Catalysed by 2-dehydro-3-deoxygalactonokinase: TSH58p_03355.
3. 2-Dehydro-3-deoxy-6-phospho-D-galactonate => D-Glyceraldehyde 3-phosphate. 2-Dehydro-3-deoxy-6-phospho-D-galactonate <=> Pyruvate + D-Glyceraldehyde 3-phosphate (R01064, EC 4.1.2.21). Catalysed by 2-dehydro-3-deoxyphosphogalactonate aldolase: TSH58p_03360.
4. D-Glyceraldehyde 3-phosphate => 3-Phospho-D-glyceroyl phosphate. D-Glyceraldehyde 3-phosphate + Orthophosphate + NAD+ <=> 3-Phospho-D-glyceroyl phosphate + NADH + H+ (R01061, EC 1.2.1.12). Catalysed by glyceraldehyde 3-phosphate dehydrogenase (phosphorylating): gap (TSH58p_16240), gap (TSH58p_20345).
5. 3-Phospho-D-glyceroyl phosphate => 3-Phospho-D-glycerate. ATP + 3-Phospho-D-glycerate <=> ADP + 3-Phospho-D-glyceroyl phosphate (R01512, EC 2.7.2.3). Catalysed by phosphoglycerate kinase: pgk (TSH58p_13550).

UDP-Galf biosynthesis, UDP-Glc => UDP-Galf (module M01004, complete in this genome):
1. UDP-glucose <=> UDP-alpha-D-galactose (R00291, EC 5.1.3.2). Catalysed by UDP-glucose 4-epimerase: galE (TSH58p_18280), TSH58p_13015, galE (TSH58p_00365), TSH58p_02860, TSH58p_27160, TSH58p_18210.
2. UDP-alpha-D-galactose <=> UDP-alpha-D-galactofuranose (R00505, EC 5.4.99.9). Catalysed by UDP-galactopyranose mutase: glf (TSH58p_18440), glf (TSH58p_25680), glf (TSH58p_20825).

Further reactions:
* D-Galactose <=> alpha-D-Galactose (R10619, EC 5.1.3.3). Catalysed by aldose 1-epimerase: TSH58p_18830, TSH58p_29785.
* D-Tagatose 6-phosphate <=> D-Tagatose 1,6-bisphosphate. D-Tagatose 6-phosphate + ATP <=> D-Tagatose 1,6-bisphosphate + ADP (R03236, EC 2.7.1.11). Catalysed by ATP-dependent phosphofructokinase / diphosphate-dependent phosphofructokinase: TSH58p_06910.
* D-Galactose => D-Galactono-1,4-lactone. D-Galactose + NAD+ <=> D-Galactono-1,4-lactone + NADH + H+ (R01094, EC 1.1.1.48). Catalysed by D-galactose 1-dehydrogenase: TSH58p_21390.
* D-Galactose => D-Galactono-1,4-lactone. D-Galactose + NADP+ <=> D-Galactono-1,4-lactone + NADPH + H+ (R01097, EC 1.1.1.48). Catalysed by D-galactose 1-dehydrogenase: TSH58p_21390.
* alpha-D-Glucose <=> alpha-D-Glucose 6-phosphate. ATP + alpha-D-Glucose <=> ADP + alpha-D-Glucose 6-phosphate (R01786, EC 2.7.1.2). Catalysed by glucokinase: glk (TSH58p_07820).
* Sucrose => D-Glucose + D-Fructose. Sucrose + H2O <=> D-Fructose + D-Glucose (R00801, EC 3.2.1.20). Catalysed by alpha-glucosidase: TSH58p_03290, TSH58p_21685, TSH58p_32305.
* D-Glucose 1-phosphate <=> UDP-glucose. UTP + D-Glucose 1-phosphate <=> Diphosphate + UDP-glucose (R00289, EC 2.7.7.9). Catalysed by UTP--glucose-1-phosphate uridylyltransferase: galU (TSH58p_21210).
* D-Glucose 1-phosphate <=> alpha-D-Glucose 6-phosphate (R00959, EC 5.4.2.2). Catalysed by phosphoglucomutase: TSH58p_12375.

Compounds on the reference map, across all species:
UDP-glucose; D-Glucose; UDP-alpha-D-galactose; D-Fructose 6-phosphate; Sucrose; D-Fructose; D-Glucose 1-phosphate; Glycerone phosphate; Glycerol; D-Glyceraldehyde 3-phosphate; D-Galactose; myo-Inositol; D-Mannose; Lactose; alpha-D-Glucose; alpha-D-Galactose 1-phosphate; Raffinose; D-Glyceraldehyde; alpha-D-Glucose 6-phosphate; D-Sorbitol; D-Tagatose; D-Galactonate; alpha-D-Galactose; D-Tagatose 6-phosphate; D-Galactose 6-phosphate; N-Acetyl-D-galactosamine; 2-Dehydro-3-deoxy-D-galactonate; alpha-D-Galactosyl-(1->3)-1D-myo-inositol; 2-Dehydro-3-deoxy-6-phospho-D-galactonate; Stachyose; Galactitol; D-Galactosamine; D-Galactono-1,5-lactone; D-Galactono-1,4-lactone; UDP-alpha-D-galactofuranose; D-Tagatose 1,6-bisphosphate; Lactose 6'-phosphate; Melibiitol; Epimelibiose; 3-beta-D-Galactosyl-sn-glycerol; Melibiose; D-Gal alpha 1->6D-Gal alpha 1->6D-Glucose; Galactan; Galactitol 1-phosphate; N-Acetyl-D-galactosamine 6-phosphate; D-Galactosamine 6-phosphate

Modules complete in this genome:
* Galactonate degradation, De Ley-Doudoroff pathway, galactonate => glycerate-3P (M00552)
* UDP-Galf biosynthesis, UDP-Glc => UDP-Galf (M01004)

Related pathways:
* Glycolysis / Gluconeogenesis; Pentose phosphate pathway; Pentose and glucuronate interconversions; Fructose and mannose metabolism; Amino sugar and nucleotide sugar metabolism
